One subsystem of AGORA 1.03 Corynebacterium ammoniagenes DSM 20306, a genome-scale metabolic model of Corynebacterium ammoniagenes DSM 20306: 3 reactions and 2 genes.

1. Carboxylic Acid Dissociation
   CO2 + H2O <-> H+ + Bicarbonate  (cytosol)
   Genes: g.2775.peg.209

2. Inorganic Triphosphatase, EC 3.6.1.25
   H2O + triphosphate(5-) -> H+ + phosphate + Diphosphate  (cytosol)

3. Peroxidase (Multiple Substrates), EC 1.11.1.21, 1.11.1.6, 1.11.1.7
   Hydrogen peroxide + methanol -> formaldehyde + 2 H2O  (cytosol)
   Genes: g.2775.peg.1736

Subsystem: Miscellaneous